One subsystem of KBase model GCF_001698225.1, a genome-scale metabolic model of Gordonia terrae: 9 reactions and 8 genes.
The model file names no subsystems; reactions are grouped by the subsystem or pathway that their identifiers have in BiGG, VMH, KEGG or MetaCyc, so a group may be only a fragment of its pathway.

1. D-ribulose 5-phosphate formate-lyase (L-3,4-dihydroxybutan-2-one 4-phosphate-forming), EC 4.1.99.12
   D-Ribulose5-phosphate -> Formate + H+ + 3-4-dihydroxy-2-butanone4-phosphate  (cytosol)
   Genes: BCM27_RS08820 and BCM27_RS04925 and BCM27_RS12145 and ribB

2. 5-amino-6-(D-ribitylamino)uracil butanedionetransferase, EC 2.5.1.78
   4--1-D-Ribitylamino-5-aminouracil + 3-4-dihydroxy-2-butanone4-phosphate <-> 2 H2O + Phosphate + H+ + 6-7-Dimethyl-8--1-D-ribityllumazine  (cytosol)
   Genes: ribH

3. 6,7-Dimethyl-8-(1-D-ribityl)lumazine:6,7-dimethyl-8-(1-D-ribityl)lumazine 2,3-butanediyltransferase, EC 2.5.1.9
   H+ + 2 6-7-Dimethyl-8--1-D-ribityllumazine -> Riboflavin + 4--1-D-Ribitylamino-5-aminouracil  (cytosol)
   Genes: BCM27_RS12140

4. ATP:riboflavin 5'-phosphotransferase, EC 2.7.1.26
   ATP + Riboflavin <-> ADP + FMN + H+  (cytosol)
   Genes: BCM27_RS11190

5. ATP:FMN adenylyltransferase, EC 2.7.7.2
   ATP + FMN -> PPi + FAD  (cytosol)
   Genes: BCM27_RS11190

6. GTP 7,8-8,9-dihydrolase (diphosphate-forming), EC 3.5.4.25
   3 H2O + GTP -> PPi + Formate + 3 H+ + 2,5-Diamino-6-(5'-phosphoribosylamino)-4-pyrimidineone  (cytosol)
   Genes: BCM27_RS04925 and BCM27_RS08820 and BCM27_RS12145 and ribB

7. 2,5-Diamino-6-hydroxy-4-(5-phosphoribosylamino)-pyrimidine 2-aminohydrolase, EC 3.5.4.26
   H2O + H+ + 2,5-Diamino-6-(5'-phosphoribosylamino)-4-pyrimidineone -> NH3 + 5-Amino-6--5-phosphoribosylaminouracil  (cytosol)
   Genes: ribD

8. 5-amino-6-(5-phosphoribitylamino)uracil:NADP+ 1'-oxidoreductase, EC 1.1.1.193
   NADP + 5-Amino-6--5-phosphoribitylaminouracil <-> NADPH + H+ + 5-Amino-6--5-phosphoribosylaminouracil  (cytosol)
   Genes: ribD

9. pyrimidine phosphatase, EC 3.1.3.-, 3.1.3.104
   H2O + 5-Amino-6--5-phosphoribitylaminouracil -> Phosphate + 4--1-D-Ribitylamino-5-aminouracil  (cytosol)

Genes: BCM27_RS08820, BCM27_RS04925, BCM27_RS12145, ribB, BCM27_RS11190, ribH, BCM27_RS12140, ribD

Subsystem: Riboflavin metabolism